NdisplodereJUm2807 (maureencarey/paradigm): Intracellular demand
Organism: an organism or community that the file does not name
1 reaction.
The model file names no subsystems; reactions are grouped by the subsystem or pathway that their identifiers have in BiGG, VMH, KEGG or MetaCyc, so a group may be only a fragment of its pathway.

Boundary reactions, cytosol, leaves the system: biomass.